A KEGG organism pathway
Organism: Afipia carboxidovorans OM5 (Mississippi) (Prokaryotes > Bacteria > Alphaproteobacteria > Afipia)
Derived from the reference map by orthology, which does not show that the pathway is active here.

[Interactions and regulation (reference wiring, genes placed by orthology)]
* OCAR_7116 [cheA] activates OCAR_7114 [cheY]/OCAR_7231 [cheY] and OCAR_7113 [cheB] by phosphorylation.
* OCAR_7113 [cheB] activates and inhibits OCAR_6224 [mcp] group (OCAR_6224 [mcp], OCAR_6321 [mcp], OCAR_6814 [mcp], OCAR_6898 [mcp], OCAR_7124 [mcp]) and OCAR_5970 [aer] by demethylation.
* OCAR_5970 [aer] activates the complex of OCAR_7115 [cheW] + OCAR_7116 [cheA].
* OCAR_6224 [mcp] group activates the complex of OCAR_7115 [cheW] + OCAR_7116 [cheA].
* OCAR_7114 [cheY]/OCAR_7231 [cheY] acts indirectly on the complex of OCAR_5215 [fliN]/OCAR_5742 [fliN] + fliM + fliG.
* The complex of OCAR_5215 [fliN]/OCAR_5742 [fliN] + fliM + fliG acts indirectly on the complex of OCAR_6509 [motA] + OCAR_7318 [motB]/OCAR_6508 [motB].
* OCAR_7112 [cheR] activates and inhibits OCAR_6224 [mcp] group and OCAR_5970 [aer] by methylation.
* OCAR_7268 [cheZ] inhibits OCAR_7114 [cheY]/OCAR_7231 [cheY] by dephosphorylation.
* OCAR_5215 [fliN]/OCAR_5742 [fliN] inhibits OCAR_7114 [cheY]/OCAR_7231 [cheY] by dephosphorylation.

[Genes]
* OCAR_6224: chemotaxis sensory transducer [K03406]
* OCAR_6321: methyl-accepting chemotaxis sensory transducer [K03406]
* OCAR_6814: methyl-accepting chemotaxis sensory transducer with Pas/Pac sensor [K03406]
* OCAR_6898: methyl-accepting chemotaxis sensory transducer [K03406]
* OCAR_7124: methyl-accepting chemotaxis sensory transducer with Pas/Pac sensor [K03406]
* OCAR_5970: methyl-accepting chemotaxis sensory transducer with Pas/Pac sensor [K03776]
* OCAR_7116: CheA signal transduction histidine kinases [K03407; EC 2.7.13.3]
* OCAR_7115: CheW protein [K03408]
* OCAR_7114: response regulator receiver [K03413]
* OCAR_7231: two-component response regulator [K03413]
* OCAR_7268: conserved hypothetical protein [K03414]
* OCAR_7113: chemotaxis response regulator protein-glutamate methylesterase [K03412; EC 3.1.1.61, 3.5.1.44]
* OCAR_7112: chemotaxis protein methyltransferase 1 [K00575; EC 2.1.1.80]
* fliG (OCAR_5213): flagellar motor switch protein FliG [K02410]
* fliM (OCAR_5389): flagellar motor switch protein FliM [K02416]
* OCAR_5215: flagellar motor switch phosphatase FliY [K02417]
* OCAR_5742: surface presentation of antigens [K02417]
* OCAR_6509: chemotaxis protein PomA [K02556]
* OCAR_7318: flagellar motor protein [K02557]
* OCAR_6508: OmpA/MotB [K02557]

The pathway described above: Bacterial chemotaxis - Afipia carboxidovorans OM5 (Mississippi)
KEGG pathway oca02030
Class: Cellular Processes > Cell motility

Chemotaxis is the process by which cells sense chemical gradients in their environment and then move towards more favorable conditions. In chemotaxis, events at the receptors control autophosphorylation of the CheA histidine kinase, and the phosphohistidine is the substrate for the response regulator CheY, which catalyzes the transfer of the phosphoryl group to a conserved aspartate. The resulting CheY-P can interact with the switch mechanism in the motor. This interaction causes a change in behavior, such as in direction or speed of rotation of flagella.
